One subsystem of AGORA2 Pseudomonas aeruginosa LESB58, a genome-scale metabolic model of Pseudomonas aeruginosa LESB58, version 2.01: 22 reactions and 30 genes.
Reactions are grouped by the subsystem they have in other AGORA2 strains.

- FADH2 + Ubiquinone-8 <=> FAD + Ubiquinol-8 in the cytoplasm. succinate dehyrdogenase (EC 1.3.99.1), encoded by (PLES_RS19355 and (PLES_RS19360 or WP_003087407.1)) or PLES_RS19370 or PLES_RS19365. MetaNetX MNXR84240.
- 3-Carboxy-1-hydroxypropyl-ThPP + lipoamide <=> S-Succinyldihydrolipoamide + Thiamine diphosphate in the cytoplasm. 3-Carboxy-1-hydroxypropyl-ThPP:lipoamide (EC 1.2.4.2), encoded by 557722.4.3855_13.peg or 557722.4.3856_12.peg or 557722.4.3857_11.peg. MetaNetX MNXR79613.
- 2-Oxoglutarate + H+ + Thiamine diphosphate => 3-Carboxy-1-hydroxypropyl-ThPP + CO2 in the cytoplasm. 2-oxoglutarate dehydrogenase (EC 1.2.4.2), encoded by 557722.4.3855_13.peg or 557722.4.3856_12.peg or 557722.4.3857_11.peg. MetaNetX MNXR70375.
- Citrate <=> cis-Aconitate + H2O in the cytoplasm. aconitase (half-reaction A, Citrate hydro-lyase) (EC 4.2.1.3), encoded by PLES_RS18320 or ((PLES_RS19470 or PLES_RS18320) and (WP_003159986.1 or PLES_RS19470)). MetaNetX MNXR443.
- cis-Aconitate + H2O <=> Isocitrate in the cytoplasm. aconitase (half-reaction B, Isocitrate hydro-lyase) (EC 4.2.1.3), encoded by PLES_RS18320 or ((PLES_RS18320 or PLES_RS19470) and (WP_003159986.1 or PLES_RS19470)). MetaNetX MNXR30609.
- Isocitrate + NADP+ => 2-Oxoglutarate + CO2 + NADPH in the cytoplasm. Isocitrate Dehydrogenase (NADP) (EC 1.1.1.42), encoded by 557722.4.2571_10.peg or 557722.4.2571_10.peg or 557722.4.2572_7.peg.
- Isocitrate => glyoxylate + Succinate in the cytoplasm. Isocitrate lyase (EC 4.1.3.1), encoded by 557722.4.2561_41.peg. MetaNetX MNXR31733.
- FAD + Succinate => FADH2 + Fumarate in the cytoplasm. succinate dehydrogenase, no gene assigned.
- Fumarate + Ubiquinol-8 => Ubiquinone-8 + Succinate in the cytoplasm. fumarate reductase (EC 1.3.99.1), no gene assigned.
- Ubiquinone-8 + Succinate => Fumarate + Ubiquinol-8 in the cytoplasm. succinate dehydrogenase (irreversible) (EC 1.3.5.2), encoded by 557722.4.3860_33.peg or 557722.4.3861_29.peg. MetaNetX MNXR69008.
- Fumarate + H2O <=> L-malate in the cytoplasm. Fumarase (EC 4.2.1.2), encoded by 557722.4.4598_36.peg or 557722.4.4836_34.peg or 557722.4.4977_36.peg. Rhea 12463; KEGG R01082; MetaNetX MNXR99705.
- FAD + L-malate => FADH2 + Oxaloacetate in the cytoplasm. (S)-Malate:FAD oxidoreductase, irreversible, encoded by WP_003099345.1 or PLES_RS08345 or WP_003102300.1 or PLES_RS25850.
- Acetyl-CoA + H2O + Oxaloacetate => Citrate + CoA + H+ in the cytoplasm. citrate synthase (EC 2.3.3.1, 2.3.3.16, 2.3.3.3), no gene assigned.
- Citrate => Acetate + Oxaloacetate in the cytoplasm. Citrate Lyase (EC 4.1.3.6), no gene assigned. Rhea 10763; KEGG R00362; MetaNetX MNXR96731.
- L-malate + NAD+ <=> H+ + NADH + Oxaloacetate in the cytoplasm. Malate Dehydrogenase (EC 1.1.1.299, 1.1.1.37), no gene assigned. Rhea 21435; KEGG R00342; MetaNetX MNXR101439.
- ITP(3-) + Oxaloacetate => CO2 + IDP(3-) + Phosphoenolpyruvate in the cytoplasm. ITP oxaloacetate carboxy lyase adding ITP phosphoenolpyruvate forming, irreversible, encoded by WP_003114358.1 or PLES_RS29365.
- ATP + Oxaloacetate <=> ADP + CO2 + Phosphoenolpyruvate in the cytoplasm. phosphoenolpyruvate carboxykinase (EC 4.1.1.49), no gene assigned. MetaNetX MNXR4383.
- Citrate + CoA + H+ <=> Acetyl-CoA + H2O + Oxaloacetate in the cytoplasm. Oxaloacetate synthase, reversible (EC 2.3.3.1, 2.3.3.3, 4.1.3.7), encoded by 557722.4.3862.peg. MetaNetX MNXR1298.
- L-malate + NAD+ => CO2 + NADH + Pyruvate in the cytoplasm. malic enzyme (NAD) (EC 1.1.1.38), encoded by PLES_RS07995 or WP_012613762.1. MetaNetX MNXR3470.
- Menaquinone 8 + Succinate => Fumarate + Menaquinol 8 in the cytoplasm. succinate dehydrogenase (irreversible) (menaquinone8), encoded by 557722.4.3860_33.peg or 557722.4.3861_29.peg.
- ATP + CoA + Succinate <=> ADP + phosphate + Succinyl-CoA in the cytoplasm. succinyl-CoA synthetase (ADP-forming) (EC 6.2.1.5), encoded by 557722.4.3853_20.peg or 557722.4.3854_21.peg. MetaNetX MNXR4958.
- dihydrolipoamide + Succinyl-CoA => S-Succinyldihydrolipoamide + CoA in the cytoplasm. succinyl-CoA:enzyme N6-(dihydrolipoyl)lysine S-succinyltransferase, irreversible, encoded by 557722.4.3855_13.peg or 557722.4.3856_12.peg or 557722.4.3857_11.peg.

Genes: 557722.4.3855_13.peg, 557722.4.3856_12.peg, 557722.4.3857_11.peg, PLES_RS18320, PLES_RS19470, WP_003159986.1, 557722.4.4598_36.peg, 557722.4.4836_34.peg, 557722.4.4977_36.peg, 557722.4.2571_10.peg, 557722.4.2572_7.peg, 557722.4.2561_41.peg, WP_003099345.1, PLES_RS08345, WP_003102300.1, PLES_RS25850, PLES_RS07995, WP_012613762.1, WP_003114358.1, PLES_RS29365, 557722.4.3862.peg, PLES_RS19355, PLES_RS19360, WP_003087407.1, PLES_RS19370, PLES_RS19365, 557722.4.3860_33.peg, 557722.4.3861_29.peg, 557722.4.3853_20.peg, 557722.4.3854_21.peg

Subsystem: Citric acid cycle